# Ribosome biogenesis in eukaryotes - Methanobacterium sp. BRmetb2
KEGG pathway mett03008
Organism: Methanobacterium sp. BRmetb2 (Prokaryotes > Archaea > Methanobacteriota > Methanobacterium)
Genes are placed on KEGG's reference pathway by orthology. The organism may not use every step.
Class: Genetic Information Processing > Translation

Ribosomes are the cellular factories responsible for making proteins. In eukaryotes, ribosome biogenesis involves the production and correct assembly of four rRNAs and about 80 ribosomal proteins. It requires hundreds of factors not present in the mature particle. In the absence of these proteins, ribosome biogenesis is stalled and cell growth is terminated even under optimal growth conditions. The primary pre-rRNA transcript is assembled into the 90S pre-ribosome, which contains both 40S and 60S assembly factors. Within this complex, the pre-rRNA is cleaved. pre-60S ribosomes are subjected to several sequential processing steps in the nucleoplasm involving numerous assembly intermediates before it is exported to the cytoplasm and matured into the 60S ribosomal subunit. The pre-40S ribosome is matured to the small ribosomal subunit in the cytoplasm by cleavage.

Genes:
  CIT01_03995: ATP-binding protein [K14564]
  CIT01_04725: ribosome biogenesis protein [K11130]
  rnc (CIT01_00060): ribonuclease III [K03685; EC 3.1.26.3]
  CIT01_08725: ribonuclease P [K03538; EC 3.1.26.5]
  CIT01_01210: ribonuclease P [K03537; EC 3.1.26.5]
  CIT01_01215: hypothetical protein [K03539; EC 3.1.26.5]
  CIT01_02130: GTP-binding protein [K06943]
  CIT01_07585: NMD protein affecting ribosome stability and mRNA decay [K07562]
  CIT01_06735: translation initiation factor IF-6 [K03264]
  CIT01_01200: ribosome assembly factor SBDS [K14574]
  CIT01_06775: adenylate kinase [K18532; EC 2.7.4.3]
  CIT01_02750: serine/threonine protein kinase [K07178; EC 2.7.11.1]
